UTP and CTP dephosphorylation I in an organism or community that the file does not name
Subsystem of ecoli_k12_genome (kshitijtandon/fisabio-gapseq-workshop), a genome-scale metabolic model of an organism or community that the file does not name. It holds 31 reactions and 22 genes.

1. ATP phosphohydrolase (protein-secreting) (rxn00062_c0), EC 7.1.2.2, 3.6.3.14
   H2O + ATP -> Phosphate + H+ + ADP  (cytosol)
   Genes: (NP_414796.2 or NP_415376.4 or NP_415644.1 or NP_416917.1) and (NP_414982.1 or NP_414983.1 or NP_415434.1 or NP_418190.1 or NP_418194.1) and NP_415284.1 and (NP_415286.1 or NP_418181.1) and NP_415406.1 and NP_415407.1 and NP_418187.1 and NP_418188.1 and NP_418189.1 and NP_418191.1

2. UTP phosphohydrolase (rxn00120_c0), EC 3.6.1.15
   H2O + UTP -> Phosphate + H+ + UDP  (cytosol)

3. Adenosine 5'-monophosphate phosphohydrolase (rxn00132_c0), EC 3.1.3.5
   H2O + AMP -> Phosphate + Adenosine  (cytosol)
   Genes: NP_415013.1 or NP_415201.1 or NP_417224.1

4. GTP phosphohydrolase (vesicle-releasing) (rxn00241_c0), EC 3.6.1.15
   H2O + GTP -> Phosphate + H+ + GDP  (cytosol)

5. Cytidine-5'-monophosphate phosphohydrolase (rxn00363_c0), EC 3.1.3.5
   H2O + CMP -> Phosphate + Cytidine  (cytosol)
   Genes: NP_415013.1 or NP_415201.1 or NP_417224.1

6. UTP:ammonia ligase(ADP-forming) (rxn00410_c0), EC 6.3.4.2
   NH3 + ATP + UTP -> Phosphate + 2 H+ + ADP + CTP  (cytosol)
   Genes: NP_417260.1

7. CTP phosphohydrolase (rxn00408_c0), EC 3.6.1.15
   H2O + CTP -> Phosphate + H+ + CDP  (cytosol)

8. UTP:L-glutamine amido-ligase (ADP-forming) (rxn00412_c0), EC 6.3.4.2
   H2O + ATP + L-Glutamine + UTP -> Phosphate + 2 H+ + ADP + L-Glutamate + CTP  (cytosol)
   Genes: NP_417260.1

9. Thiamin diphosphate phosphohydrolase (rxn00436_c0), EC 3.6.1.15
   H2O + TPP -> Phosphate + 2 H+ + Thiamine phosphate  (cytosol)

10. ITP phosphohydrolase (rxn00513_c0), EC 3.6.1.15
   H2O + ITP -> Phosphate + H+ + IDP  (cytosol)

11. Uridine 5'-monophosphate phosphohydrolase (rxn00708_c0), EC 3.1.3.5
   H2O + UMP -> Phosphate + Uridine  (cytosol)
   Genes: NP_415013.1 or NP_415201.1 or NP_417224.1

12. Inosine 5'-monophosphate phosphohydrolase (rxn00831_c0), EC 3.1.3.5
   H2O + IMP -> Phosphate + Inosine  (cytosol)
   Genes: NP_415013.1 or NP_415201.1 or NP_417224.1

13. Guanosine 5'-monophosphate phosphohydrolase (rxn00913_c0), EC 3.1.3.5
   H2O + GMP -> Phosphate + Guanosine  (cytosol)
   Genes: NP_415013.1 or NP_415201.1 or NP_417224.1

14. Thymidylate 5'-phosphohydrolase (rxn01145_c0), EC 3.1.3.5
   H2O + dTMP -> Phosphate + Thymidine  (cytosol)
   Genes: NP_415013.1 or NP_415201.1 or NP_417224.1

15. 2'-Deoxycytidine 5'-monophosphate phosphohydrolase (rxn01218_c0), EC 3.1.3.5
   H2O + dCMP -> Phosphate + Deoxycytidine  (cytosol)
   Genes: NP_415013.1 or NP_415201.1 or NP_417224.1

16. 2'-Deoxyguanosine 5'-monophosphate phosphohydrolase (rxn01445_c0), EC 3.1.3.5
   H2O + dGMP -> Phosphate + Deoxyguanosine  (cytosol)
   Genes: NP_415013.1 or NP_415201.1 or NP_417224.1

17. 2'-Deoxyadenosine 5'-monophosphate phosphohydrolase (rxn01507_c0), EC 3.1.3.5
   H2O + dAMP -> Phosphate + Deoxyadenosine  (cytosol)
   Genes: NP_415013.1 or NP_415201.1 or NP_417224.1

18. 2'-Deoxyuridine 5'-monophosphate phosphohydrolase (rxn01521_c0), EC 3.1.3.5
   H2O + dUMP -> Phosphate + Deoxyuridine  (cytosol)
   Genes: NP_415013.1 or NP_415201.1 or NP_417224.1

19. NTP phosphohydrolase (rxn01666_c0), EC 3.6.1.15
   H2O + NTP -> Phosphate + H+ + NDP  (cytosol)

20. Nicotinamide ribonucleotide phosphohydrolase (rxn01670_c0), EC 3.1.3.5
   H2O + Nicotinamide ribonucleotide -> Phosphate + N-Ribosylnicotinamide  (cytosol)
   Genes: NP_415013.1 or NP_415201.1 or NP_417224.1

21. dUTP nucleotidohydrolase (rxn01677_c0), EC 3.6.1.15
   H2O + dUTP -> Phosphate + H+ + dUDP  (cytosol)

22. Xanthosine 5'-phosphate phosphohydrolase (rxn01961_c0), EC 3.1.3.5
   H2O + XMP -> Phosphate + Xanthosine  (cytosol)
   Genes: NP_415013.1 or NP_415201.1 or NP_417224.1

23. Nicotinate D-ribonucleotide phosphohydrolase (rxn02400_c0), EC 3.1.3.5
   H2O + Nicotinate ribonucleotide -> Phosphate + Nicotinate D-ribonucleoside  (cytosol)
   Genes: NP_415013.1 or NP_415201.1 or NP_417224.1

24. 5'-ribonucleotide phosphohydrolase (rxn05050_c0), EC 3.1.3.5
   H2O + 5'-Ribonucleotide -> Phosphate + H+ + Ribonucleoside  (cytosol)
   Genes: NP_415013.1 or NP_415201.1 or NP_417224.1

25. 5'-nucleotidase (dIMP) (rxn09010_c0), EC 3.1.3.5
   H2O + dIMP -> Phosphate + Deoxyinosine  (cytosol)
   Genes: NP_415013.1 or NP_415201.1 or NP_417224.1

26. nucleoside-triphosphatase (dITP) (rxn09011_c0), EC 3.6.1.15
   H2O + dITP -> Phosphate + H+ + dIDP  (cytosol)

27. nucleoside-triphosphatase (XTP) (rxn09012_c0), EC 3.6.1.15
   H2O + XTP -> Phosphate + H+ + XDP  (cytosol)

28. nucleoside triphosphate phosphohydrolase (rxn09516_c0), EC 3.6.1.15
   H2O + dGTP -> Phosphate + H+ + dGDP  (cytosol)

29. nucleoside triphosphate phosphohydrolase (rxn10583_c0), EC 3.6.1.15
   H2O + dATP -> Phosphate + H+ + dADP  (cytosol)

30. nucleoside triphosphate phosphohydrolase (rxn10584_c0), EC 3.6.1.15
   H2O + dCTP -> Phosphate + H+ + dCDP  (cytosol)

31. NUCLEOSIDE-TRIPHOSPHATASE-RXN (rxn38189_c0), EC 3.6.1.15
   H2O + TTP -> Phosphate + H+ + dTDP  (cytosol)